Propanoate metabolism in Streptococcus pneumoniae TCH8431/19A
Subsystem of 525381.4 (emmamglass/Bacterial_Pathogens_GENRE_Database), a genome-scale metabolic model of Streptococcus pneumoniae TCH8431/19A. It holds 5 reactions and 7 genes.
The model file names no subsystems; reactions are grouped by the subsystem or pathway that their identifiers have in BiGG, VMH, KEGG or MetaCyc, so a group may be only a fragment of its pathway.
Gene identifiers with a prefix, such as spx:SPG_1958, appear to be sequence matches in KEGG and can belong to other species.

reaction | equation | compartment | EC | gene rule | PMID
rxn28091_c: ATP:propanoate phosphotransferase | Propionate + ATP <-> ADP + Propionyl phosphate | cytosol | 2.7.2.1, 2.7.2.15 | spx:SPG_1958 or achr:C2U31_11105 | -
rxn28107_c: PTAALT-RXN | Propionyl-CoA + Phosphate <-> Propionyl phosphate + CoA | cytosol | 2.3.1.-, 2.3.1.222, 2.3.1.8 | spn:SP_1100 or fop:FNB79_15840 | -
rxn00741_c: 2-Hydroxybutyrate:NAD+ oxidoreductase | 2-Hydroxybutyrate + NAD <-> NADH + H+ + 2-Oxobutyrate | cytosol | 1.1.1.27 | spn:SP_1220 | -
rxn35425_c: 2-Oxobutanoate formate lyase | CoA + 2-Oxobutyrate <-> Formate + Propionyl-CoA | cytosol | 2.3.1.-, 2.3.1.54 | snt:SPT_0498 or spd:SPD_0235 | -
rxn00678_c: (S)-2-Methyl-3-oxopropanoyl-CoA:pyruvate carboxyltransferase | D-methylmalonyl-CoA + Pyruvate <-> Oxaloacetate + Propionyl-CoA | cytosol | 2.1.3.1 | - | -

Genes: spn:SP_1100, fop:FNB79_15840, spx:SPG_1958, achr:C2U31_11105, snt:SPT_0498, spd:SPD_0235, spn:SP_1220